One subsystem of allOutput (diCenzo-GC/S_meliloti_pSymA_swapping), a genome-scale metabolic model of an organism or community that the file does not name: 227 reactions and 606 genes (part 1 of 3).
The model file names no subsystems; reactions are grouped by the subsystem or pathway that their identifiers have in BiGG, VMH, KEGG or MetaCyc, so a group may be only a fragment of its pathway.

- Phosphate [extracellular space] + H2O [cytosol] + ATP [cytosol] <-> H+ [cytosol] + 2 Phosphate [cytosol] + ADP [cytosol]. Orthophosphate-ABC transport (EC 3.6.3.27, 3.A.1.7.-, 7.3.2.1), encoded by (smc02142 and (smc02144 or smc02145) and smc02143 and smc02146) or ((smc02142 and (smc02144) and smc02143 and smc02146)).
- L-Glutamate [extracellular space] + H2O [cytosol] + ATP [cytosol] -> H+ [cytosol] + Phosphate [cytosol] + ADP [cytosol] + L-Glutamate [cytosol]. L-Glutamate-ABC transport (EC 3.6.3.21), encoded by (smc02121 and smc02119 and smc02118 and smc02120) or (smc02121 and smc02119 and smc02118 and smc02120).
- D-Glucose [extracellular space] + H2O [cytosol] + ATP [cytosol] -> H+ [cytosol] + Phosphate [cytosol] + D-Glucose [cytosol] + ADP [cytosol]. D-Glucose-ABC transport (EC 7.5.2.-), encoded by ((Annotated_BL225C.CDS.13219 and Annotated_BL225C.CDS.13218 and Annotated_BL225C.CDS.13217 and Annotated_BL225C.CDS.13216) or (smc02471 and smc02472 and smc02473 and smc02474) or (Annotated_BL225C.CDS.13150 and Annotated_BL225C.CDS.13149 and Annotated_BL225C.CDS.13148 and Annotated_BL225C.CDS.13146)) or ((((smb20155) and (smb20156) and (smb20157) and (smb20158)) or (smc02471 and smc02472 and smc02473 and smc02474) or ((smb20231) and (smb20232) and (smb20233) and (smb20235)))).
- L-Aspartate [extracellular space] + H2O [cytosol] + ATP [cytosol] -> H+ [cytosol] + Phosphate [cytosol] + ADP [cytosol] + L-Aspartate [cytosol]. L-Aspartate-ABC transport (EC 3.6.3.21), encoded by (smc02121 and smc02119 and smc02118 and smc02120) or (smc02121 and smc02119 and smc02118 and smc02120). Closed in the default model.
- L-Aspartate [extracellular space] + 2 H+ [extracellular space] <-> 2 H+ [cytosol] + L-Aspartate [cytosol]. L-aspartate transport inout via proton symport (2 H), encoded by Annotated_BL225C.CDS.13418 or ((smb20611)).
- Sulfate [extracellular space] + H2O [cytosol] + ATP [cytosol] -> H+ [cytosol] + Phosphate [cytosol] + ADP [cytosol] + Sulfate [cytosol]. Sulfate-ABC transport (EC 3.6.3.25), encoded by (Annotated_BL225C.CDS.12677 and (Annotated_BL225C.CDS.12679 or Annotated_BL225C.CDS.11188) and (Annotated_BL225C.CDS.11187 or Annotated_BL225C.CDS.12676) and Annotated_BL225C.CDS.12678) or (((smb21132) and ((smb21130)) and ((smb21133)) and (smb21131))).
- Sulfate [extracellular space] + H+ [extracellular space] <-> H+ [cytosol] + Sulfate [cytosol]. sulfate transport in via proton symport (EC 2.A.53.-.-), encoded by (smc00476 or Annotated_BL225C.CDS.13304) or ((smc00476 or (smb20070))).
- Glycerol-3-phosphate [extracellular space] + H2O [cytosol] + ATP [cytosol] -> H+ [cytosol] + Phosphate [cytosol] + ADP [cytosol] + Glycerol-3-phosphate [cytosol]. sn-Glycerol ABC transport (EC 3.6.3.20, 7.6.2.j), encoded by ((smc02516 or Annotated_BL225C.CDS.12968) or (smc02517 or Annotated_BL225C.CDS.12969 or smc02514) or Annotated_BL225C.CDS.12970 or (Annotated_BL225C.CDS.12967 or smc02518 or smc02519)) or (((smc02516 or (smb20418)) or (smc02517 or (smb20417) or smc02514) or (smb20416) or ((smb20419) or smc02518 or smc02519))).
- L-Leucine [extracellular space] + H2O [cytosol] + ATP [cytosol] -> H+ [cytosol] + Phosphate [cytosol] + ADP [cytosol] + L-Leucine [cytosol]. L-Leucine-ABC transport (EC 3.6.3.22), encoded by ((smc00078 or smc01946 or (Annotated_BL225C.CDS.13464 or smc01950 or smc03117) or (smc02358 or Annotated_BL225C.CDS.13466 or smc01948 or smc03119) or (smc01949 or smc03120 or smc02357) or (Annotated_BL225C.CDS.13463 or smc02359 or smc00598 or smc01951)) or ((smc02829 and smc02830 and smc02831 and smc02832))) or ((smc02829 and smc02830 and smc02831 and smc02832)).
- Putrescine [extracellular space] + H2O [cytosol] + ATP [cytosol] -> Putrescine [cytosol] + H+ [cytosol] + Phosphate [cytosol] + ADP [cytosol]. Putrescine-ABC transport (EC 3.6.3.31), encoded by ((smc00771 or smc04393) and (Annotated_BL225C.CDS.13005 or Annotated_BL225C.CDS.11990 or Annotated_BL225C.CDS.11938 or smc01631 or Annotated_BL225C.CDS.13022 or Annotated_BL225C.CDS.13099 or smc01653 or Annotated_BL225C.CDS.12162) and (Annotated_BL225C.CDS.13003 or smc00772) and (Annotated_BL225C.CDS.12613 or smc01634 or smc01655 or Annotated_BL225C.CDS.12160 or Annotated_BL225C.CDS.13098) and (smc01633 or Annotated_BL225C.CDS.12161 or Annotated_BL225C.CDS.13097 or smc01654 or Annotated_BL225C.CDS.12614) and (smc01652 or Annotated_BL225C.CDS.12163 or smc01632 or Annotated_BL225C.CDS.12615 or Annotated_BL225C.CDS.13096) and (smc00773 or Annotated_BL225C.CDS.13004)) or (((smc00771 or smc04393) and ((smb20380) or smc01631 or (smb20363) or (smb20281) or smc01653) and ((smb20382) or smc00772) and ((smb21275) or smc01634 or smc01655 or (smb20282)) and (smc01633 or (smb20283) or smc01654 or (smb21274)) and (smc01652 or smc01632 or (smb21273) or (smb20284)) and (smc00773 or (smb20381)))).
- L-Histidine [extracellular space] + H2O [cytosol] + ATP [cytosol] -> H+ [cytosol] + Phosphate [cytosol] + ADP [cytosol] + L-Histidine [cytosol]. L-Histidine-ABC transport (EC 3.6.3.21), encoded by (Annotated_BL225C.CDS.11958 or smc02258 or (smc00672 and smc00671 and smc00670)) or ((smc02258 or (smc00672 and smc00671 and smc00670))).
- L-Proline [extracellular space] + H2O [cytosol] + ATP [cytosol] -> H+ [cytosol] + Phosphate [cytosol] + ADP [cytosol] + L-Proline [cytosol]. L-Proline-ABC transport (EC 3.6.3.22), encoded by ((smc04439 or Annotated_BL225C.CDS.11818 or Annotated_BL225C.CDS.12579) or (Annotated_BL225C.CDS.12145 or smc04311 or Annotated_BL225C.CDS.12388 or Annotated_BL225C.CDS.12975)) or (((smc04439 or (smb21146)) or (smc04311 or (smb21572) or (smb20410)))).
- H+ [extracellular space] + L-Proline [extracellular space] <-> H+ [cytosol] + L-Proline [cytosol]. L-proline transport in via proton symport, encoded by Annotated_BL225C.CDS.11737.
- L-Proline [extracellular space] <-> L-Proline [cytosol]. EX_pro_L_e, encoded by Annotated_BL225C.CDS.11737.
- Xylose [extracellular space] + H2O [cytosol] + ATP [cytosol] -> H+ [cytosol] + Phosphate [cytosol] + ADP [cytosol] + Xylose [cytosol]. D-Xylose-ABC transport, encoded by ((Annotated_BL225C.CDS.13752 and Annotated_BL225C.CDS.13751 and Annotated_BL225C.CDS.13750) or unknown gene) or ((((smb20902) and (smb20903) and (smb20904)) or unknown gene)).
- L-Valine [extracellular space] + H2O [cytosol] + ATP [cytosol] -> H+ [cytosol] + Phosphate [cytosol] + ADP [cytosol] + L-Valine [cytosol]. L-Valine-ABC transport (EC 3.6.3.22), encoded by (smc00078 or (Annotated_BL225C.CDS.13464 or smc01950 or smc03117) or (smc02358 or Annotated_BL225C.CDS.13466 or smc01948 or smc03119) or (Annotated_BL225C.CDS.13463 or smc02359 or smc00598 or smc01951) or (smc01949 or smc03120 or smc02357)) or ((smc00078 or ((smb20786) or smc01950 or smc03117) or (smc02358 or (smb20784) or smc01948 or smc03119) or ((smb20787) or smc02359 or smc00598 or smc01951) or (smc01949 or smc03120 or smc02357))).
- Maltose [extracellular space] + H2O [cytosol] + ATP [cytosol] -> H+ [cytosol] + Phosphate [cytosol] + Maltose [cytosol] + ADP [cytosol]. Maltose-ABC transport (EC 3.6.3.18, 3.6.3.19, 3.A.1.1.-), encoded by (smc03061 and smc03062 and smc03063) or ((smc03061 and smc03062 and smc03063)).
- Taurine [extracellular space] + H2O [cytosol] + ATP [cytosol] -> H+ [cytosol] + Phosphate [cytosol] + ADP [cytosol] + Taurine [cytosol]. Taurine-ABC transport (EC 3.6.3.36, 3.A.1.17.-), encoded by (Annotated_BL225C.CDS.12432 or (Annotated_BL225C.CDS.12431 or Annotated_BL225C.CDS.13190) or Annotated_BL225C.CDS.12433 or (Annotated_BL225C.CDS.13461 and Annotated_BL225C.CDS.13460 and Annotated_BL225C.CDS.13459)) or (((smb21527) or ((smb21528) or (smb20182)) or (smb21526) or ((smb20569) and (smb20570) and (smb20571)))).
- Spermidine [extracellular space] + H2O [cytosol] + ATP [cytosol] -> Spermidine [cytosol] + H+ [cytosol] + Phosphate [cytosol] + ADP [cytosol]. Spermidine-ABC transport (EC 3.6.3.31), encoded by ((smc00771 or smc04393) and (Annotated_BL225C.CDS.13005 or Annotated_BL225C.CDS.11990 or Annotated_BL225C.CDS.11938 or smc01631 or Annotated_BL225C.CDS.13022 or Annotated_BL225C.CDS.13099 or smc01653 or Annotated_BL225C.CDS.12162) and (Annotated_BL225C.CDS.13003 or smc00772) and (Annotated_BL225C.CDS.12613 or smc01634 or smc01655 or Annotated_BL225C.CDS.12160 or Annotated_BL225C.CDS.13098) and (smc01633 or Annotated_BL225C.CDS.12161 or Annotated_BL225C.CDS.13097 or smc01654 or Annotated_BL225C.CDS.12614) and (smc01652 or Annotated_BL225C.CDS.12163 or smc01632 or Annotated_BL225C.CDS.12615 or Annotated_BL225C.CDS.13096) and (smc00773 or Annotated_BL225C.CDS.13004)) or (((smc00771 or smc04393) and ((smb20380) or smc01631 or (smb20363) or (smb20281) or smc01653) and ((smb20382) or smc00772) and ((smb21275) or smc01634 or smc01655 or (smb20282)) and (smc01633 or (smb20283) or smc01654 or (smb21274)) and (smc01652 or smc01632 or (smb21273) or (smb20284)) and (smc00773 or (smb20381)))).
- H2S2O3 [extracellular space] + H2O [cytosol] + ATP [cytosol] -> H+ [cytosol] + Phosphate [cytosol] + ADP [cytosol] + H2S2O3 [cytosol]. Thiosulfate-ABC transport (EC 3.6.3.25, 7.3.2.d), encoded by ((Annotated_BL225C.CDS.11187 or Annotated_BL225C.CDS.12676) or (Annotated_BL225C.CDS.12679 or Annotated_BL225C.CDS.11188)) or ((((smb21133)) or ((smb21130)))).
- Thiamin [extracellular space] + H2O [cytosol] + ATP [cytosol] -> H+ [cytosol] + Phosphate [cytosol] + ADP [cytosol] + Thiamin [cytosol]. Thiamin-ABC transport (EC 7.6.2.p), encoded by (smc03869 and smc03871 and (smc03870 or smc01607)) or ((smc03869 and smc03871 and (smc03870 or smc01607))).
- H+ [extracellular space] + Thiamin [extracellular space] <-> H+ [cytosol] + Thiamin [cytosol]. Thiamine transport in via proton symport, encoded by smc00922 or (smc00922).
- L-Isoleucine [extracellular space] + H2O [cytosol] + ATP [cytosol] -> H+ [cytosol] + Phosphate [cytosol] + ADP [cytosol] + L-Isoleucine [cytosol]. L-Isoleucine-ABC transport (EC 3.6.3.22), encoded by (smc00078 or (Annotated_BL225C.CDS.13464 or smc01950 or smc03117) or (smc02358 or Annotated_BL225C.CDS.13466 or smc01948 or smc03119) or (smc01949 or smc03120 or smc02357) or (Annotated_BL225C.CDS.13463 or smc02359 or smc00598 or smc01951)) or ((smc00078 or ((smb20786) or smc01950 or smc03117) or (smc02358 or (smb20784) or smc01948 or smc03119) or (smc01949 or smc03120 or smc02357) or ((smb20787) or smc02359 or smc00598 or smc01951))).
- BET [extracellular space] + H2O [cytosol] + ATP [cytosol] -> H+ [cytosol] + Phosphate [cytosol] + ADP [cytosol] + BET [cytosol]. Betaine-ABC transport (EC 3.A.1.12.-), encoded by ((smc04439 or Annotated_BL225C.CDS.11818 or Annotated_BL225C.CDS.12579) or (Annotated_BL225C.CDS.12145 or smc04311 or Annotated_BL225C.CDS.12388 or Annotated_BL225C.CDS.12975)) or (((smc04439 or (smb21146)) or (smc04311 or (smb21572) or (smb20410)))).
- D-Methionine [extracellular space] + H2O [cytosol] + ATP [cytosol] -> H+ [cytosol] + Phosphate [cytosol] + ADP [cytosol] + D-Methionine [cytosol]. D-Methionine-ABC transport (EC 7.4.2.j), encoded by (smc03157 and smc03158 and smc03159) or ((smc03157 and smc03158 and smc03159)).
- Ferrichrome [extracellular space] + H2O [cytosol] + ATP [cytosol] -> H+ [cytosol] + Phosphate [cytosol] + ADP [cytosol] + Ferrichrome [cytosol]. Ferrichrome ABC transport, encoded by (smc03813 and smc03814 and smc03815) or (smc03813 and smc03814 and smc03815).
- Fe(III)dicitrate [extracellular space] + H2O [cytosol] + ATP [cytosol] -> H+ [cytosol] + Phosphate [cytosol] + ADP [cytosol] + Fe(III)dicitrate [cytosol]. Fe(III)dicitrate-ABC transport (EC 3.6.3.34, 7.2.2.r), encoded by (Annotated_BL225C.CDS.13674 and Annotated_BL225C.CDS.13673 and Annotated_BL225C.CDS.13672) or (((smb21429) and (smb21430) and (smb21432))).
- fe3 [extracellular space] + H2O [cytosol] + ATP [cytosol] -> fe3 [cytosol] + H+ [cytosol] + Phosphate [cytosol] + ADP [cytosol]. Fe3+-ABC transport (EC 3.6.3.30, 7.2.2.e), encoded by smc00784 and smc00775 and unknown gene.
- H+ [extracellular space] + Uracil [extracellular space] <-> H+ [cytosol] + Uracil [cytosol]. Uracil ion-coupled transport (EC 2.A.40.-.-), encoded by smc00922 or (smc00922).
- H+ [extracellular space] + HYXN [extracellular space] <-> H+ [cytosol] + HYXN [cytosol]. Hypoxanthine ion-coupled transport, encoded by (Annotated_BL225C.CDS.5916 or Annotated_BL225C.CDS.12137) or (((smb21281))).
- H+ [extracellular space] + XAN [extracellular space] <-> H+ [cytosol] + XAN [cytosol]. Xanthine ion-coupled transport (EC 2.A.40.-.-), encoded by (smc02512 or Annotated_BL225C.CDS.13091 or smc02513) or ((smc02512 or (smb20289) or smc02513)).
- K+ [extracellular space] <-> K+ [cytosol]. Potassium uptake (EC 1.A.1.-.-), encoded by (Annotated_BL225C.CDS.12635 or Annotated_BL225C.CDS.5136 or smc04176 or Annotated_BL225C.CDS.11276 or Annotated_BL225C.CDS.11606 or smc00028) or (((smb21251) or smc04176 or smc00028) or (Annotated_BL225C.CDS.4543 or Annotated_BL225C.CDS.11317)).
- Na+ [extracellular space] + H+ [cytosol] <-> H+ [extracellular space] + Na+ [cytosol]. Proton sodium antiport, encoded by Annotated_BL225C.CDS.10670.
- L-Methionine [extracellular space] + H2O [cytosol] + ATP [cytosol] -> H+ [cytosol] + Phosphate [cytosol] + ADP [cytosol] + L-Methionine [cytosol]. L-Methionine ABC transport (EC 3.6.3.22), encoded by (smc03157 and smc03158 and smc03159) or ((smc03157 and smc03158 and smc03159)).
- L-Methionine [extracellular space] <-> L-Methionine [cytosol]. L-methionine transport via diffusion (extracellular to periplasm), no gene assigned.
- BIOT [extracellular space] + H2O [cytosol] + ATP [cytosol] -> BIOT [cytosol] + H+ [cytosol] + Phosphate [cytosol] + ADP [cytosol]. Biotin ABC transporter, encoded by smc00964 or (smc00964).
- H+ [cytosol] + Phosphate [cytosol] -> Phosphate [extracellular space] + H+ [extracellular space]. PIt6 (EC 2.A.20.-.-), encoded by (smc00827 or smc02861) or ((smc00827 or smc02861)).
- Phosphate [extracellular space] + 3 Na+ [extracellular space] <-> 3 Na+ [cytosol] + Phosphate [cytosol]. PIt8 (EC 2.A.58.-.-), encoded by (Annotated_BL225C.CDS.13221 or smc00233 or Annotated_BL225C.CDS.12422) or (((smb20153) or smc00233 or (smb21536))).
- H2O [cytosol] -> H2O [extracellular space]. H2Ot5, no gene assigned.
- NH3 [extracellular space] <-> NH3 [cytosol]. Ammonia transport via diffusion, encoded by smc03807 or (smc03807).
- CO2 [extracellular space] <-> CO2 [cytosol]. CO2 transport via diffusion, no gene assigned.
- O2 [extracellular space] <-> O2 [cytosol]. O2 transport via diffusion, no gene assigned.
- butanesulfonate [extracellular space] + H2O [cytosol] + ATP [cytosol] -> H+ [cytosol] + Phosphate [cytosol] + ADP [cytosol] + butanesulfonate [cytosol]. butanesulfonate transport via ABC system, encoded by (Annotated_BL225C.CDS.13461 and Annotated_BL225C.CDS.13460 and Annotated_BL225C.CDS.13459) or (((smb20569) and (smb20570) and (smb20571))).
- H+ [extracellular space] + Ca2+ [cytosol] <-> Ca2+ [extracellular space] + H+ [cytosol]. calcium transport in/out via proton antiporter (EC 2.A.19.-.-), encoded by smc02224 or (smc02224).
- H2O [cytosol] + ATP [cytosol] + Cd2+ [cytosol] -> Cd2+ [extracellular space] + H+ [cytosol] + Phosphate [cytosol] + ADP [cytosol]. cadmium transport out via ABC system (EC 3.6.3.3, 3.6.3.46, 3.A.3.-.-), encoded by Annotated_BL225C.CDS.12381 or Annotated_BL225C.CDS.10634.
- H+ [extracellular space] + K+ [extracellular space] + Cd2+ [cytosol] <-> Cd2+ [extracellular space] + K+ [cytosol] + H+ [cytosol]. cadminum transport out via antiport, encoded by smc04167 or (smc04167).
- H+ [extracellular space] + Cytosine [extracellular space] <-> H+ [cytosol] + Cytosine [cytosol]. cytosine transport in via proton symport, encoded by smc00922 or (smc00922).
- ala-L-asp-L [extracellular space] + H2O [cytosol] + ATP [cytosol] -> H+ [cytosol] + Phosphate [cytosol] + ADP [cytosol] + ala-L-asp-L [cytosol]. Dipeptide transport via ABC system (ala-asp) (EC 3.6.3.23, 3.A.1.5.-), encoded by ((Annotated_BL225C.CDS.11772 or Annotated_BL225C.CDS.12772 or smc04037 or smc02025 or smc01525 or Annotated_BL225C.CDS.12922 or smc00786 or Annotated_BL225C.CDS.13265 or Annotated_BL225C.CDS.12043 or Annotated_BL225C.CDS.11803) or (Annotated_BL225C.CDS.10988 or smc02423 or smc04288 or Annotated_BL225C.CDS.11766 or Annotated_BL225C.CDS.11908 or Annotated_BL225C.CDS.11181 or Annotated_BL225C.CDS.13384) or (Annotated_BL225C.CDS.11184 or Annotated_BL225C.CDS.12531) or (Annotated_BL225C.CDS.11907 or Annotated_BL225C.CDS.11182 or Annotated_BL225C.CDS.12919 or Annotated_BL225C.CDS.10989 or smc01529 or Annotated_BL225C.CDS.11765) or (smc02830 or Annotated_BL225C.CDS.12529)) or ((((smb21037) or smc04037 or smc02025 or smc01525 or (smb20476) or smc00786 or (smb20108)) or (smc02423 or smc04288 or (smb21644)) or ((smb21196)) or ((smb20479) or smc01529) or (smc02830 or (smb21198)))).
- gly-glu-L [extracellular space] + H2O [cytosol] + ATP [cytosol] -> H+ [cytosol] + Phosphate [cytosol] + ADP [cytosol] + gly-glu-L [cytosol]. Dipeptide transport via ABC system (gly-glu), encoded by ((Annotated_BL225C.CDS.11772 or Annotated_BL225C.CDS.12772 or smc04037 or smc02025 or smc01525 or Annotated_BL225C.CDS.12922 or smc00786 or Annotated_BL225C.CDS.13265 or Annotated_BL225C.CDS.12043 or Annotated_BL225C.CDS.11803) or (Annotated_BL225C.CDS.10988 or smc02423 or smc04288 or Annotated_BL225C.CDS.11766 or Annotated_BL225C.CDS.11908 or Annotated_BL225C.CDS.11181 or Annotated_BL225C.CDS.13384) or (Annotated_BL225C.CDS.11184 or Annotated_BL225C.CDS.12531) or (Annotated_BL225C.CDS.11907 or Annotated_BL225C.CDS.11182 or Annotated_BL225C.CDS.12919 or Annotated_BL225C.CDS.10989 or smc01529 or Annotated_BL225C.CDS.11765) or (smc02830 or Annotated_BL225C.CDS.12529)) or ((((smb21037) or smc04037 or smc02025 or smc01525 or (smb20476) or smc00786 or (smb20108)) or (smc02423 or smc04288 or (smb21644)) or ((smb21196)) or ((smb20479) or smc01529) or (smc02830 or (smb21198)))).
- Gly-Met [extracellular space] + H2O [cytosol] + ATP [cytosol] -> H+ [cytosol] + Phosphate [cytosol] + ADP [cytosol] + Gly-Met [cytosol]. Dipeptide transport via ABC system (gly-met) (EC 3.6.3.23, 3.A.1.5.-), encoded by ((Annotated_BL225C.CDS.11772 or Annotated_BL225C.CDS.12772 or smc04037 or smc02025 or smc01525 or Annotated_BL225C.CDS.12922 or smc00786 or Annotated_BL225C.CDS.13265 or Annotated_BL225C.CDS.12043 or Annotated_BL225C.CDS.11803) or (Annotated_BL225C.CDS.10988 or smc02423 or smc04288 or Annotated_BL225C.CDS.11766 or Annotated_BL225C.CDS.11908 or Annotated_BL225C.CDS.11181 or Annotated_BL225C.CDS.13384) or (Annotated_BL225C.CDS.11184 or Annotated_BL225C.CDS.12531) or (Annotated_BL225C.CDS.11907 or Annotated_BL225C.CDS.11182 or Annotated_BL225C.CDS.12919 or Annotated_BL225C.CDS.10989 or smc01529 or Annotated_BL225C.CDS.11765) or (smc02830 or Annotated_BL225C.CDS.12529)) or ((((smb21037) or smc04037 or smc02025 or smc01525 or (smb20476) or smc00786 or (smb20108)) or (smc02423 or smc04288 or (smb21644)) or ((smb21196)) or ((smb20479) or smc01529) or (smc02830 or (smb21198)))).
- met-L-ala-L [extracellular space] + H2O [cytosol] + ATP [cytosol] -> H+ [cytosol] + Phosphate [cytosol] + ADP [cytosol] + met-L-ala-L [cytosol]. Dipeptide transport via ABC system (met-ala) (EC 3.A.1.5.-), encoded by ((Annotated_BL225C.CDS.11772 or Annotated_BL225C.CDS.12772 or smc04037 or smc02025 or smc01525 or Annotated_BL225C.CDS.12922 or smc00786 or Annotated_BL225C.CDS.13265 or Annotated_BL225C.CDS.12043 or Annotated_BL225C.CDS.11803) or (Annotated_BL225C.CDS.10988 or smc02423 or smc04288 or Annotated_BL225C.CDS.11766 or Annotated_BL225C.CDS.11908 or Annotated_BL225C.CDS.11181 or Annotated_BL225C.CDS.13384) or (Annotated_BL225C.CDS.11184 or Annotated_BL225C.CDS.12531) or (Annotated_BL225C.CDS.11907 or Annotated_BL225C.CDS.11182 or Annotated_BL225C.CDS.12919 or Annotated_BL225C.CDS.10989 or smc01529 or Annotated_BL225C.CDS.11765) or (smc02830 or Annotated_BL225C.CDS.12529)) or ((((smb21037) or smc04037 or smc02025 or smc01525 or (smb20476) or smc00786 or (smb20108)) or (smc02423 or smc04288 or (smb21644)) or ((smb21196)) or ((smb20479) or smc01529) or (smc02830 or (smb21198)))).
- gly-asp-L [extracellular space] + H2O [cytosol] + ATP [cytosol] -> H+ [cytosol] + Phosphate [cytosol] + ADP [cytosol] + gly-asp-L [cytosol]. Dipeptide transport via ABC system (gly-asp) (EC 3.6.3.23), encoded by ((Annotated_BL225C.CDS.11772 or Annotated_BL225C.CDS.12772 or smc04037 or smc02025 or smc01525 or Annotated_BL225C.CDS.12922 or smc00786 or Annotated_BL225C.CDS.13265 or Annotated_BL225C.CDS.12043 or Annotated_BL225C.CDS.11803) or (Annotated_BL225C.CDS.10988 or smc02423 or smc04288 or Annotated_BL225C.CDS.11766 or Annotated_BL225C.CDS.11908 or Annotated_BL225C.CDS.11181 or Annotated_BL225C.CDS.13384) or (Annotated_BL225C.CDS.11184 or Annotated_BL225C.CDS.12531) or (Annotated_BL225C.CDS.11907 or Annotated_BL225C.CDS.11182 or Annotated_BL225C.CDS.12919 or Annotated_BL225C.CDS.10989 or smc01529 or Annotated_BL225C.CDS.11765) or (smc02830 or Annotated_BL225C.CDS.12529)) or ((((smb21037) or smc04037 or smc02025 or smc01525 or (smb20476) or smc00786 or (smb20108)) or (smc02423 or smc04288 or (smb21644)) or ((smb21196)) or ((smb20479) or smc01529) or (smc02830 or (smb21198)))).
- gly-pro-L [extracellular space] + H2O [cytosol] + ATP [cytosol] -> H+ [cytosol] + Phosphate [cytosol] + ADP [cytosol] + gly-pro-L [cytosol]. Dipeptide transport via ABC system (gly-pro-L) (EC 3.A.1.5.-), encoded by ((Annotated_BL225C.CDS.11772 or Annotated_BL225C.CDS.12772 or smc04037 or smc02025 or smc01525 or Annotated_BL225C.CDS.12922 or smc00786 or Annotated_BL225C.CDS.13265 or Annotated_BL225C.CDS.12043 or Annotated_BL225C.CDS.11803) or (Annotated_BL225C.CDS.10988 or smc02423 or smc04288 or Annotated_BL225C.CDS.11766 or Annotated_BL225C.CDS.11908 or Annotated_BL225C.CDS.11181 or Annotated_BL225C.CDS.13384) or (Annotated_BL225C.CDS.11184 or Annotated_BL225C.CDS.12531) or (Annotated_BL225C.CDS.11907 or Annotated_BL225C.CDS.11182 or Annotated_BL225C.CDS.12919 or Annotated_BL225C.CDS.10989 or smc01529 or Annotated_BL225C.CDS.11765) or (smc02830 or Annotated_BL225C.CDS.12529)) or ((((smb21037) or smc04037 or smc02025 or smc01525 or (smb20476) or smc00786 or (smb20108)) or (smc02423 or smc04288 or (smb21644)) or ((smb21196)) or ((smb20479) or smc01529) or (smc02830 or (smb21198)))).
- Cys-Gly [extracellular space] + H2O [cytosol] + ATP [cytosol] -> H+ [cytosol] + Phosphate [cytosol] + ADP [cytosol] + Cys-Gly [cytosol]. Dipeptide transport via ABC system (cgly) (EC 3.6.3.23, 3.A.1.5.-), encoded by ((Annotated_BL225C.CDS.11772 or Annotated_BL225C.CDS.12772 or smc04037 or smc02025 or smc01525 or Annotated_BL225C.CDS.12922 or smc00786 or Annotated_BL225C.CDS.13265 or Annotated_BL225C.CDS.12043 or Annotated_BL225C.CDS.11803) or (Annotated_BL225C.CDS.10988 or smc02423 or smc04288 or Annotated_BL225C.CDS.11766 or Annotated_BL225C.CDS.11908 or Annotated_BL225C.CDS.11181 or Annotated_BL225C.CDS.13384) or (Annotated_BL225C.CDS.11184 or Annotated_BL225C.CDS.12531) or (Annotated_BL225C.CDS.11907 or Annotated_BL225C.CDS.11182 or Annotated_BL225C.CDS.12919 or Annotated_BL225C.CDS.10989 or smc01529 or Annotated_BL225C.CDS.11765) or (smc02830 or Annotated_BL225C.CDS.12529)) or ((((smb21037) or smc04037 or smc02025 or smc01525 or (smb20476) or smc00786 or (smb20108)) or (smc02423 or smc04288 or (smb21644)) or ((smb21196)) or ((smb20479) or smc01529) or (smc02830 or (smb21198)))).
- Ala-Gln [extracellular space] + H2O [cytosol] + ATP [cytosol] -> H+ [cytosol] + Phosphate [cytosol] + ADP [cytosol] + Ala-Gln [cytosol]. Dipeptide transport via ABC system (ala-gln) (EC 3.6.3.23, 3.A.1.5.-), encoded by ((Annotated_BL225C.CDS.11772 or Annotated_BL225C.CDS.12772 or smc04037 or smc02025 or smc01525 or Annotated_BL225C.CDS.12922 or smc00786 or Annotated_BL225C.CDS.13265 or Annotated_BL225C.CDS.12043 or Annotated_BL225C.CDS.11803) or (Annotated_BL225C.CDS.10988 or smc02423 or smc04288 or Annotated_BL225C.CDS.11766 or Annotated_BL225C.CDS.11908 or Annotated_BL225C.CDS.11181 or Annotated_BL225C.CDS.13384) or (Annotated_BL225C.CDS.11184 or Annotated_BL225C.CDS.12531) or (Annotated_BL225C.CDS.11907 or Annotated_BL225C.CDS.11182 or Annotated_BL225C.CDS.12919 or Annotated_BL225C.CDS.10989 or smc01529 or Annotated_BL225C.CDS.11765) or (smc02830 or Annotated_BL225C.CDS.12529)) or ((((smb21037) or smc04037 or smc02025 or smc01525 or (smb20476) or smc00786 or (smb20108)) or (smc02423 or smc04288 or (smb21644)) or ((smb21196)) or ((smb20479) or smc01529) or (smc02830 or (smb21198)))).
- ala-L-glu-L [extracellular space] + H2O [cytosol] + ATP [cytosol] -> H+ [cytosol] + Phosphate [cytosol] + ADP [cytosol] + ala-L-glu-L [cytosol]. Dipeptide transport via ABC system (ala-glu) (EC 3.A.1.5.-), encoded by ((Annotated_BL225C.CDS.11772 or Annotated_BL225C.CDS.12772 or smc04037 or smc02025 or smc01525 or Annotated_BL225C.CDS.12922 or smc00786 or Annotated_BL225C.CDS.13265 or Annotated_BL225C.CDS.12043 or Annotated_BL225C.CDS.11803) or (Annotated_BL225C.CDS.10988 or smc02423 or smc04288 or Annotated_BL225C.CDS.11766 or Annotated_BL225C.CDS.11908 or Annotated_BL225C.CDS.11181 or Annotated_BL225C.CDS.13384) or (Annotated_BL225C.CDS.11184 or Annotated_BL225C.CDS.12531) or (Annotated_BL225C.CDS.11907 or Annotated_BL225C.CDS.11182 or Annotated_BL225C.CDS.12919 or Annotated_BL225C.CDS.10989 or smc01529 or Annotated_BL225C.CDS.11765) or (smc02830 or Annotated_BL225C.CDS.12529)) or ((((smb21037) or smc04037 or smc02025 or smc01525 or (smb20476) or smc00786 or (smb20108)) or (smc02423 or smc04288 or (smb21644)) or ((smb21196)) or ((smb20479) or smc01529) or (smc02830 or (smb21198)))).
- L-alanylglycine [extracellular space] + H2O [cytosol] + ATP [cytosol] -> H+ [cytosol] + Phosphate [cytosol] + ADP [cytosol] + L-alanylglycine [cytosol]. Dipeptide transport via ABC system (ala-gly) (EC 3.6.3.23, 3.A.1.5.-), encoded by ((Annotated_BL225C.CDS.11772 or Annotated_BL225C.CDS.12772 or smc04037 or smc02025 or smc01525 or Annotated_BL225C.CDS.12922 or smc00786 or Annotated_BL225C.CDS.13265 or Annotated_BL225C.CDS.12043 or Annotated_BL225C.CDS.11803) or (Annotated_BL225C.CDS.10988 or smc02423 or smc04288 or Annotated_BL225C.CDS.11766 or Annotated_BL225C.CDS.11908 or Annotated_BL225C.CDS.11181 or Annotated_BL225C.CDS.13384) or (Annotated_BL225C.CDS.11184 or Annotated_BL225C.CDS.12531) or (Annotated_BL225C.CDS.11907 or Annotated_BL225C.CDS.11182 or Annotated_BL225C.CDS.12919 or Annotated_BL225C.CDS.10989 or smc01529 or Annotated_BL225C.CDS.11765) or (smc02830 or Annotated_BL225C.CDS.12529)) or ((((smb21037) or smc04037 or smc02025 or smc01525 or (smb20476) or smc00786 or (smb20108)) or (smc02423 or smc04288 or (smb21644)) or ((smb21196)) or ((smb20479) or smc01529) or (smc02830 or (smb21198)))).
- Ala-His [extracellular space] + H2O [cytosol] + ATP [cytosol] -> H+ [cytosol] + Phosphate [cytosol] + ADP [cytosol] + Ala-His [cytosol]. Dipeptide transport via ABC system (ala-his) (EC 3.6.3.23, 3.A.1.5.-), encoded by ((Annotated_BL225C.CDS.11772 or Annotated_BL225C.CDS.12772 or smc04037 or smc02025 or smc01525 or Annotated_BL225C.CDS.12922 or smc00786 or Annotated_BL225C.CDS.13265 or Annotated_BL225C.CDS.12043 or Annotated_BL225C.CDS.11803) or (Annotated_BL225C.CDS.10988 or smc02423 or smc04288 or Annotated_BL225C.CDS.11766 or Annotated_BL225C.CDS.11908 or Annotated_BL225C.CDS.11181 or Annotated_BL225C.CDS.13384) or (Annotated_BL225C.CDS.11184 or Annotated_BL225C.CDS.12531) or (Annotated_BL225C.CDS.11907 or Annotated_BL225C.CDS.11182 or Annotated_BL225C.CDS.12919 or Annotated_BL225C.CDS.10989 or smc01529 or Annotated_BL225C.CDS.11765) or (smc02830 or Annotated_BL225C.CDS.12529)) or ((((smb21037) or smc04037 or smc02025 or smc01525 or (smb20476) or smc00786 or (smb20108)) or (smc02423 or smc04288 or (smb21644)) or ((smb21196)) or ((smb20479) or smc01529) or (smc02830 or (smb21198)))).
- Ala-Leu [extracellular space] + H2O [cytosol] + ATP [cytosol] -> H+ [cytosol] + Phosphate [cytosol] + ADP [cytosol] + Ala-Leu [cytosol]. Dipeptide transport via ABC system (ala-leu) (EC 3.6.3.23, 3.A.1.5.-), encoded by ((Annotated_BL225C.CDS.11772 or Annotated_BL225C.CDS.12772 or smc04037 or smc02025 or smc01525 or Annotated_BL225C.CDS.12922 or smc00786 or Annotated_BL225C.CDS.13265 or Annotated_BL225C.CDS.12043 or Annotated_BL225C.CDS.11803) or (Annotated_BL225C.CDS.10988 or smc02423 or smc04288 or Annotated_BL225C.CDS.11766 or Annotated_BL225C.CDS.11908 or Annotated_BL225C.CDS.11181 or Annotated_BL225C.CDS.13384) or (Annotated_BL225C.CDS.11184 or Annotated_BL225C.CDS.12531) or (Annotated_BL225C.CDS.11907 or Annotated_BL225C.CDS.11182 or Annotated_BL225C.CDS.12919 or Annotated_BL225C.CDS.10989 or smc01529 or Annotated_BL225C.CDS.11765) or (smc02830 or Annotated_BL225C.CDS.12529)) or ((((smb21037) or smc04037 or smc02025 or smc01525 or (smb20476) or smc00786 or (smb20108)) or (smc02423 or smc04288 or (smb21644)) or ((smb21196)) or ((smb20479) or smc01529) or (smc02830 or (smb21198)))).

Subsystem: Transport